De Novo Triacylglycerol Biosynthesis TG(18:3(6Z,9Z,12Z)/22:4(7Z,10Z,13Z,16Z)/24:1(15Z)) (SMP0067055, PW068065)

Organism: Mus musculus
Category: Metabolite Pathway / Metabolic

Summary:
A triglyceride (TG, triacylglycerol, TAG, or triacylglyceride) is an ester derived from glycerol and three fatty acids. Triglycerides are the main constituents of body fat in humans and other animals, as well as vegetable fat. They are also present in the blood to enable the bidirectional transference of adipose fat and blood glucose from the liver, and are a major component of human skin oils (Wikipedia). De novo biosynthesis of triglycerides is also known as the phosphatidic acid pathway, and it is mainly associated with the liver and adipose tissue. All membrane-localized enzymes are coloured dark green in the image. First, dihydroxyacetone phosphate (or glycerone phosphate) from glycolysis is used by the cytosolic enzyme glycerol-3-phosphate dehydrogenase [NAD(+)] to synthesize sn-glycerol 3-phosphate. Second, the mitochondrial outer membrane enzyme glycerol-3-phosphate acyltransferase esterifies an acyl-group to the sn-1 position of sn-glycerol 3-phosphate to form 1-acyl-sn-glycerol 3-phosphate (lysophosphatidic acid or LPA). The next three steps are localized to the endoplasmic reticulum membrane. The enzyme 1-acyl-sn-glycerol-3-phosphate acyltransferase converts LPA into phosphatidic acid (1,2-diacyl-sn-glycerol 3-phosphate) by esterifying an acyl-group to the sn-2 position of the glycerol backbone. Next, magnesium-dependent phosphatidate phosphatase catalyzes the conversion of phosphatidic acid into diacylglycerol. Last, the enzyme diacylglycerol O-acyltransferase synthesizes triacylglycerol from diacylglycerol and a fatty acyl-CoA.

Proteins:
Diacylglycerol O-acyltransferase 1 (Dgat1, Q9Z2A7); Glycerol-3-phosphate acyltransferase 1, mitochondrial (Gpam, Q61586); Phosphatidate phosphatase LPIN1 (Lpin1, Q91ZP3); 1-acyl-sn-glycerol-3-phosphate acyltransferase beta (Agpat2, Q8K3K7); Glycerol-3-phosphate dehydrogenase [NAD(+)], cytoplasmic (Gpd1, P13707)

Metabolites:
Adrenoyl-CoA; Coenzyme A; DG(18:3(6Z,9Z,12Z)/22:4(7Z,10Z,13Z,16Z)/0:0); Dihydroxyacetone phosphate; Glycerol 3-phosphate; Hydrogen Ion; LPA(18:3(6Z,9Z,12Z)/0:0); NAD; NADH; Nervonoyl-CoA; PA(18:3(6Z,9Z,12Z)/22:4(7Z,10Z,13Z,16Z)); Phosphate; TG(18:3(6Z,9Z,12Z)/22:4(7Z,10Z,13Z,16Z)/24:1(15Z)); Water; gamma-Linolenoyl-CoA

Reactions:
1. NADH + Dihydroxyacetone phosphate + Hydrogen Ion => NAD + Glycerol 3-phosphate; catalysed by Glycerol-3-phosphate dehydrogenase [NAD(+)], cytoplasmic (Gpd1)
2. gamma-Linolenoyl-CoA + Glycerol 3-phosphate => Coenzyme A + LPA(18:3(6Z,9Z,12Z)/0:0); catalysed by Glycerol-3-phosphate acyltransferase 1, mitochondrial (Gpam)
3. Transport: LPA(18:3(6Z,9Z,12Z)/0:0) [Mitochondrial Outer Membrane] => LPA(18:3(6Z,9Z,12Z)/0:0) [Endoplasmic Reticulum Membrane]
4. LPA(18:3(6Z,9Z,12Z)/0:0) + Adrenoyl-CoA => Coenzyme A + PA(18:3(6Z,9Z,12Z)/22:4(7Z,10Z,13Z,16Z)); catalysed by 1-acyl-sn-glycerol-3-phosphate acyltransferase beta (Agpat2)
5. Water + PA(18:3(6Z,9Z,12Z)/22:4(7Z,10Z,13Z,16Z)) => DG(18:3(6Z,9Z,12Z)/22:4(7Z,10Z,13Z,16Z)/0:0) + Phosphate; catalysed by Phosphatidate phosphatase LPIN1 (Lpin1)
6. DG(18:3(6Z,9Z,12Z)/22:4(7Z,10Z,13Z,16Z)/0:0) + Nervonoyl-CoA => Coenzyme A + TG(18:3(6Z,9Z,12Z)/22:4(7Z,10Z,13Z,16Z)/24:1(15Z)); catalysed by Diacylglycerol O-acyltransferase 1 (Dgat1)

Linked pathways:
Glycolysis via Dihydroxyacetone phosphate

References:
PMID 8944226, PMID 3027100, PMID 3755721, PMID 3015943, PMID 11792863, PMID 11138012, PMID 16141072